Pathway: Nitrogen cycle - Halobaculum roseum
KEGG pathway hre01310
Organism: Halobaculum roseum (Prokaryotes > Archaea > Methanobacteriota > Halobaculum)
Derived from the reference map by orthology, which does not show that the pathway is active here.
Class: Pathway map

This map is essentially the same as map00910 Nitrogen metabolism, but an emphasis here is how chemical compounds are transformed as a biogeochemical cycle and how different microorganisms are involved in specific transformation processes represented by KEGG module M numbers. They include: nitrogen fixation of converting atmospheric nitrogen to ammonia by diazotrophs, such as Rhizobium and Klebsiella, nitrification or oxidation of ammonia to nitrite and nitrate by denitrifying bacteria, such as Nitrosospira, denitrification or reduction of nitrate ultimately to molecular nitrogen by denitrifying bacteria, such as Pseudomonas, dissimilatory nitrate reduction from nitrate to ammonia by many bacteria including Enterobacteria, and annamox or anaerobic ammonium oxidation for conversion of nitrite and ammonium ion directly to molecular nitrogen by certain Planctomycetota. In the nitrogen cycle, eukaryotes are involved only in the energy-consuming assimilatory nitrate reduction. More details of organism groups responsible for each transformation step can be viewed from Taxonomy mapping.

Assimilatory nitrate reduction, nitrate => ammonia (module M00531, complete in this genome):
(1) Nitrate => Nitrite. Nitrite + Acceptor + H2O <=> Nitrate + Reduced acceptor (R00798, EC 1.7.99.-). Catalysed by nitrate reductase / nitrite oxidoreductase, alpha subunit: K6T36_17620; nitrate reductase / nitrite oxidoreductase, beta subunit: K6T36_17615; assimilatory nitrate reductase catalytic subunit: K6T36_12775.
(2) Nitrite => Ammonia. Ammonia + 2 H2O + 6 Oxidized ferredoxin <=> Nitrite + 6 Reduced ferredoxin + 6 H+ (R00790, EC 1.7.7.1). Catalysed by ferredoxin-nitrite reductase: K6T36_06155, K6T36_12785.

Further reactions:
* Nitrite => Nitric oxide. Nitric oxide + H2O + Ferricytochrome c <=> Nitrite + Ferrocytochrome c + H+ (R00783, EC 1.7.2.1). Catalysed by nitrite reductase (NO-forming): nirK (K6T36_17560).
* Nitrite => Nitric oxide. Nitric oxide + H2O + Oxidized azurin <=> Nitrite + Reduced azurin + H+ (R00785, EC 1.7.2.1). Catalysed by nitrite reductase (NO-forming): nirK.
* Nitric oxide => Nitrous oxide. 2 Nitric oxide + 2 Ferrocytochrome c + 2 H+ <=> Nitrous oxide + 2 Ferricytochrome c + H2O (R00294, EC 1.7.2.5). Catalysed by nitric oxide reductase subunit B: K6T36_17580.
* Nitrate => Nitrite. Nitrate + Hydroquinone <=> Nitrite + Quinone + H2O (R09497, EC 1.7.5.1). Catalysed by nitrate reductase / nitrite oxidoreductase, alpha subunit: K6T36_17620; nitrate reductase / nitrite oxidoreductase, beta subunit: K6T36_17615.

Modules complete in this genome:
* Assimilatory nitrate reduction, nitrate => ammonia (M00531)
